# Glycine, serine and threonine metabolism - Methanothermobacter sp. EMTCatA1
KEGG pathway mete00260
Organism: Methanothermobacter sp. EMTCatA1 (Prokaryotes > Archaea > Methanobacteriota > Methanothermobacter)
The steps and any description are KEGG's general ones. This genome's genes are matched to them by orthology.
Class: Metabolism > Amino acid metabolism

[Threonine biosynthesis, aspartate => homoserine => threonine (module M00018, partly present)]
(1) L-Aspartate => 4-Phospho-L-aspartate. ATP + L-Aspartate <=> ADP + 4-Phospho-L-aspartate (R00480, EC 2.7.2.4). Catalysed by aspartate kinase: ask (tca_00769).
(2) 4-Phospho-L-aspartate => L-Aspartate 4-semialdehyde. L-Aspartate 4-semialdehyde + Orthophosphate + NADP+ <=> 4-Phospho-L-aspartate + NADPH + H+ (R02291, EC 1.2.1.11). Catalysed by aspartate-semialdehyde dehydrogenase: asd (tca_00766).
(3) L-Aspartate 4-semialdehyde <=> L-Homoserine. L-Homoserine + NAD+ <=> L-Aspartate 4-semialdehyde + NADH + H+ (R01773, EC 1.1.1.3). Catalysed by homoserine dehydrogenase: hom_1 (tca_00383), hom_2 (tca_01189). Alternatively: L-Homoserine + NADP+ <=> L-Aspartate 4-semialdehyde + NADPH + H+ (R01775, EC 1.1.1.3). Catalysed by homoserine dehydrogenase: hom_1, hom_2.
(4) L-Homoserine => O-Phospho-L-homoserine. Reaction R01771. No gene is listed for this step.
(5) O-Phospho-L-homoserine => L-Threonine. O-Phospho-L-homoserine + H2O <=> L-Threonine + Orthophosphate (R01466, EC 4.2.3.1). Catalysed by threonine synthase: thrC (tca_00233).

[Serine biosynthesis, glycerate-3P => serine (module M00020, partly present)]
(1) 3-Phospho-D-glycerate <=> 3-Phosphonooxypyruvate. 3-Phospho-D-glycerate + NAD+ <=> 3-Phosphonooxypyruvate + NADH + H+ (R01513, EC 1.1.1.95). Catalysed by D-3-phosphoglycerate dehydrogenase / 2-oxoglutarate reductase: serA (tca_00933).
(2) 3-Phosphonooxypyruvate <=> O-Phospho-L-serine. Reaction R04173. No gene is listed for this step.
(3) O-Phospho-L-serine => L-Serine. O-Phospho-L-serine + H2O <=> L-Serine + Orthophosphate (R00582, EC 3.1.3.3). Catalysed by phosphoserine phosphatase: SERB (tca_01576).

[Further reactions]
- Glycine <=> L-Serine. 5,10-Methylenetetrahydrofolate + Glycine + H2O <=> Tetrahydrofolate + L-Serine (R00945, EC 2.1.2.1). Catalysed by glycine hydroxymethyltransferase: glyA (tca_01334).
- Dihydrolipoylprotein => Lipoylprotein. Dihydrolipoylprotein + NAD+ <=> Lipoylprotein + NADH + H+ (R03815, EC 1.8.1.4). Catalysed by dihydrolipoyl dehydrogenase: garB (tca_01595).
- L-Serine => L-Tryptophan. L-Serine + Indoleglycerol phosphate <=> L-Tryptophan + D-Glyceraldehyde 3-phosphate + H2O (R02722, EC 4.2.1.20). Catalysed by tryptophan synthase alpha chain: trpA (tca_01608); tryptophan synthase beta chain: trpB_2 (tca_01607); tryptophan synthase beta chain: trpB_1 (tca_01423).
- 2-Phospho-D-glycerate <=> 3-Phospho-D-glycerate (R01518, EC 5.4.2.12). Catalysed by 2,3-bisphosphoglycerate-independent phosphoglycerate mutase: tca_00384, gpmI (tca_01540).
